nylon-6 oligomer degradation in Stanieria cyanosphaera
Subsystem of Stanieria-Cyanosphaera (paromita98/RECONSTRUCTION-OF-GENOME-SCALE-METABOLIC-MODEL), a genome-scale metabolic model of Stanieria cyanosphaera. It holds 3 reactions.

- H2O + 1,8-Diazacyclotetradecane-2,9-dione <=> N-(6-Aminohexanoyl)-6-aminohexanoate in the cytosol. 1,8-Diazacyclotetradecane-2,9-dione lactamhydrolase (EC 3.5.2.12), no gene assigned.
- H2O + N-(6-Aminohexanoyl)-6-aminohexanoate <=> 2 Epsilcapramine in the cytosol. N-(6-Aminohexanoyl)-6-aminohexanoate amidohydrolase (EC 3.5.1.46), no gene assigned.
- H2O + NADP + 6-Oxohexanoate <=> 2 H+ + NADPH + Adipate in the cytosol. 6-Oxohexanoate:NADP oxidoreductase (EC 1.2.1.63), no gene assigned.